One subsystem of Recon1_RPMI1640_FVA (opencobra/cobratoolbox), a genome-scale metabolic model of Homo sapiens: 37 reactions and 62 genes.

- Acetylcholine + H2O -> Acetate + Choline C5H14NO + H+ in the extracellular space. Acetylcholinesterase (EC 3.1.1.7, 3.1.1.8), encoded by (ACHE) or (ACHE).
- Acetyl-CoA + Choline C5H14NO <-> Acetylcholine + CoA in the nucleus. Choline O-acetyltransferase (EC 2.3.1.6), encoded by (CHAT) or (CHAT) or (CHAT) or (CHAT).
- ATP C10H12N5O13P3 + Diacylglycerol (homo sapiens) <-> ADP C10H12N5O10P2 + H+ + Phosphatidic acid (homo sapiens) in the cytosol. Diacylglycerol phosphate kinase (homo sapiens), encoded by (DGKI) or (DGKB) or (DGKZ) or (DGKH) or (DGKG) or (DGKB) or (DGKZ) or (DGKD) or (DGKA) or (DGKH) or (DGKE) or (DGKZ) or (DGKB) or (DGKD) or (DGKQ).
- CTP C9H12N3O14P3 + H+ + Phosphatidic acid (homo sapiens) -> CDP diacylglycerol (homo sapiens) + Diphosphate in the cytosol. Phosphatidate cytidylyltransferase, encoded by CDS1.
- CDP diacylglycerol (homo sapiens) + Myo-Inositol -> CMP C9H12N3O8P + H+ + Phosphatidylinositol (homo sapiens) in the cytosol. Phosphatidylinositol synthase (Homo sapiens), encoded by (CDIPT) or (CDIPT).
- ATP C10H12N5O13P3 + Phosphatidylinositol (homo sapiens) -> ADP C10H12N5O10P2 + H+ + 1-Phosphatidyl-1D-myo-inositol 4-phosphate (Homo sapiens) in the cytosol. Phosphatidylinositol 4-kinase, encoded by (PI4KB) or (PI4K2A) or (PI4KA).
- ATP C10H12N5O13P3 + 1-Phosphatidyl-1D-myo-inositol 4-phosphate (Homo sapiens) -> ADP C10H12N5O10P2 + H+ + Phosphatidylinositol 4,5-bisphosphate (Homo sapiens) in the cytosol. Phosphatidylinositol 4-phosphate 5-kinase, encoded by (PIKFYVE) or (PIP4K2B) or (PIKFYVE) or (PIP4K2C) or (PIP5K1A) or (PIP5K1C) or (PIP5K1B) or (PIP4K2B) or (PIP4K2A) or (PIKFYVE).
- CDP diacylglycerol (homo sapiens) + Phosphatidylglycerol (homo sapiens) -> Cardiolipin (homo sapiens) + CMP C9H12N3O8P + H+ in the cytosol. Cardiolipin synthase (homo sapiens), encoded by CRLS1.
- CDP diacylglycerol (homo sapiens) + Glycerol 3-phosphate -> CMP C9H12N3O8P + H+ + Phosphatidyl glycerol phosphate (homo sapiens) in the cytosol. Phosphatidyl-CMP: glycerophosphate phosphatidyltransferase, encoded by PGS1.
- H2O + Phosphatidyl glycerol phosphate (homo sapiens) -> Phosphatidylglycerol (homo sapiens) + Phosphate in the cytosol. Phosphatidylglycerol phosphate phosphatase (homo sapiens), no gene assigned.
- ATP C10H12N5O13P3 + Diacylglycerol (homo sapiens) -> ADP C10H12N5O10P2 + H+ + Phosphatidic acid (homo sapiens) in the nucleus. Diacylglycerol phosphate kinase (homo sapiens), encoded by (DGKZ) or (DGKI).
- Dihydroxyacetone phosphate + H+ + NADH -> Glycerol 3-phosphate + NAD+ in the cytosol. Glycerol-3-phosphate dehydrogenase (NAD) (EC 1.1.1.8, 1.1.1.94), encoded by GPD1.
- ATP C10H12N5O13P3 + Glycerol -> ADP C10H12N5O10P2 + Glycerol 3-phosphate + H+ in the cytosol. Glycerol kinase (EC 2.7.1.30), encoded by (GK) or (GK2) or (GK) or (GK3).
- 3 S-Adenosyl-L-methionine + Phosphatidylethanolamine (homo sapiens) -> 3 S-Adenosyl-L-homocysteine + 3 H+ + Phosphatidylcholine (homo sapiens) in the endoplasmic reticulum. Phosphatidylethanolamine N-methyltransferase, encoded by (PEMT) or (PEMT) or (PEMT).
- H2O + Phosphatidylcholine (homo sapiens) -> Choline C5H14NO + H+ + Phosphatidic acid (homo sapiens) in the endoplasmic reticulum. Choline phosphatase, encoded by PLD1.
- H2O + Phosphatidylcholine (homo sapiens) -> R total 2 position + H+ + Lysophosphatidylcholine (homo sapiens) in the extracellular space. Phospholipase A2, encoded by (PLA2G2E) or (PLA2G2D) or (PLA2G2A) or (PLA2G10) or (PLA2G5) or (PLA2G2F) or (PLA2G1B) or (PLA2G12A).
- H+ + Phosphatidylserine (homo sapiens) -> CO2 + Phosphatidylethanolamine (homo sapiens) in the mitochondrion. Phosphatidylserine decarboxylase, encoded by PISD.
- 3 S-Adenosyl-L-methionine + Phosphatidylethanolamine (homo sapiens) -> 3 S-Adenosyl-L-homocysteine + 3 H+ + Phosphatidylcholine (homo sapiens) in the mitochondrion. Phosphatidylethanolamine N-methyltransferase, encoded by (PEMT) or (PEMT) or (PEMT).
- H2O + Phosphatidylcholine (homo sapiens) -> Choline C5H14NO + H+ + Phosphatidic acid (homo sapiens) in the mitochondrion. Choline phosphatase, encoded by PLD1.
- CTP C9H12N3O14P3 + H+ + Phosphatidic acid (homo sapiens) -> CDP diacylglycerol (homo sapiens) + Diphosphate in the mitochondrion. Phosphatidate cytidylyltransferase, encoded by CDS2.
- CDPcholine C14H25N4O11P2 + Diacylglycerol (homo sapiens) -> CMP C9H12N3O8P + H+ + Phosphatidylcholine (homo sapiens) in the cytosol. Choline phosphotransferase, encoded by (CEPT1) or (CHPT1).
- H2O + Phosphatidylcholine (homo sapiens) -> Choline C5H14NO + H+ + Phosphatidic acid (homo sapiens) in the cytosol. Choline phosphatase, encoded by PLD2.
- Acetyl-CoA + Choline C5H14NO <-> Acetylcholine + CoA in the cytosol. Choline O-acetyltransferase (EC 2.3.1.6), encoded by (CHAT) or (CHAT) or (CHAT) or (CHAT).
- ATP C10H12N5O13P3 + Choline C5H14NO -> ADP C10H12N5O10P2 + Choline phosphate C5H13NO4P + H+ in the cytosol. Choline kinase (EC 2.7.1.32), encoded by (CHKA) or (CHKB) or (CHKA) or (CHKB).
- Choline phosphate C5H13NO4P + H2O -> Choline C5H14NO + Phosphate in the cytosol. Choline phosphate phosphatase (EC 3.1.3.75), encoded by PHOSPHO1.
- Phosphatidylcholine (homo sapiens) + ser-L <-> Choline C5H14NO + Phosphatidylserine (homo sapiens) in the cytosol. Phosphatidylserine synthase homo sapiens, encoded by PTDSS1.
- Choline phosphate C5H13NO4P + CTP C9H12N3O14P3 + H+ -> CDPcholine C14H25N4O11P2 + Diphosphate in the cytosol. Choline phosphate cytididyltransferase (EC 2.7.7.15), encoded by (PCYT1A) or (PCYT1B).
- H2O + Phosphatidylcholine (homo sapiens) -> R total 2 position + H+ + Lysophosphatidylcholine (homo sapiens) in the cytosol. Phospholipase A2, encoded by (PLA2G6) or (PLA2G2A) or (PLA2G6).
- H2O + Lysophosphatidylcholine (homo sapiens) -> Rtotal c + Sn-Glycero-3-phosphocholine + H+ in the cytosol. Lysophospholipase, encoded by (PLA2G4A) or (CLC) or (LGALS13).
- Sn-Glycero-3-phosphocholine + H2O -> Choline C5H14NO + Glycerol 3-phosphate + H+ in the cytosol. Glycerophosphodiester phosphodiesterase (Glycerophosphocholine) (EC 3.1.4.2, 3.1.4.46), no gene assigned.
- CDPethanolamine C11H19N4O11P2 + Diacylglycerol (homo sapiens) -> CMP C9H12N3O8P + H+ + Phosphatidylethanolamine (homo sapiens) in the cytosol. Ethanolamine phosphotransferase (EC 2.7.8.1), encoded by CEPT1.
- Phosphatidylethanolamine (homo sapiens) + ser-L -> Ethanolamine + Phosphatidylserine (homo sapiens) in the cytosol. Phosphatidylserine synthase homo sapiens, encoded by PTDSS2.
- ATP C10H12N5O13P3 + Ethanolamine -> ADP C10H12N5O10P2 + Ethanolamine phosphate C2H7NO4P + H+ in the cytosol. Ethanolamine kinase (EC 2.7.1.82), encoded by (CHKA) or (ETNK1) or (CHKA) or (ETNK2).
- Ethanolamine phosphate C2H7NO4P + H2O -> Ethanolamine + Phosphate in the cytosol. Ethanolamine phosphate phosphatase (EC 3.1.3.75), encoded by PHOSPHO1.
- CTP C9H12N3O14P3 + Ethanolamine phosphate C2H7NO4P + H+ -> CDPethanolamine C11H19N4O11P2 + Diphosphate in the cytosol. Phosphoethanolamine cytidyltransferase (EC 2.7.7.14), encoded by PCYT2.
- H2O + 1-alkyl 2-acteylglycerol 3-phosphocholine (homo sapiens) -> Acetate + 1-alkyl 2-lysoglycerol 3-phosphocholine + H+ in the cytosol. Platelet-activating factor acetylhydrolase, encoded by (PAFAH2) or (PAFAH1B2 and PAFAH1B3) or (PAFAH1B2 and PAFAH1B3 and PAFAH1B1).
- Acetyl-CoA + 1-alkyl 2-lysoglycerol 3-phosphocholine -> CoA + 1-alkyl 2-acteylglycerol 3-phosphocholine (homo sapiens) in the cytosol. Alkyl glycerol phosphocholine acetyl transferase, no gene assigned.

Genes: ACHE, CDIPT, CDS1, CDS2, CEPT1, CHPT1, CHAT, PHOSPHO1, PCYT1A, PCYT1B, CHKA, CHKB, CRLS1, DGKI, DGKB, DGKZ, DGKH, DGKG, DGKD, DGKA, DGKE, DGKQ, ETNK1, ETNK2, GPD1, GK, GK2, GK3, PLA2G4A, CLC, LGALS13, PAFAH2, PAFAH1B2, PAFAH1B3, PAFAH1B1, PLD2, PLD1, PCYT2, PEMT, PGS1, PIKFYVE, PIP4K2B, PIP4K2C, PIP5K1A, PIP5K1C, PIP5K1B, PIP4K2A, PI4KB, PI4K2A, PI4KA, PLA2G6, PLA2G2A, PLA2G2E, PLA2G2D, PLA2G10, PLA2G5, PLA2G2F, PLA2G1B, PLA2G12A, PISD, PTDSS1, PTDSS2

Subsystem: Glycerophospholipid Metabolism